One subsystem of Generated by homology with MetaCyc database (JunGeng/Microbiota-D3), a genome-scale metabolic model of Methanosphaera stadtmanae DSM 3091: 3 reactions and 3 genes.

1. formylmethanofuran dehydrogenase, EC 1.2.7.12
   Formyl-methanofurans + 2 Oxidized-ferredoxins + H2O <-> CO2 + Methanofurans + H+ + 2 Reduced-ferredoxins  (system)
   Genes: MSP_RS01235 [WP_011405860.1]

2. methenyltetrahydropterin cyclohydrolase;methenyl-H4SPT cyclohydrolase;methenyl-H4MPT cyclohydrolase, EC 3.5.4.27
   5,10-methenyltetrahydromethanopterin + H2O <-> 5-formyl-tetrahydromethanopterin + H+  (system)
   Genes: mch [WP_011406814.1]

3. F420-dependent methylene-H4MPT reductase, EC 1.5.98.2
   N5-methyltetrahydromethanopterin + Oxidized-Factor-F420 <-> 5,10-methylene-tetrahydromethanopterin + Reduced-Factor-F420  (system)
   Genes: MSP_RS05595 [WP_011406709.1]

Genes: MSP_RS01235, mch, MSP_RS05595

Subsystem: reductive acetyl coenzyme A pathway II (autotrophic methanogens)